One subsystem of AGORA2 Salmonella enterica subsp enterica serovar Dublin str SL1438, a genome-scale metabolic model of Salmonella enterica subsp enterica serovar Dublin str SL1438, version 2.01: 5 reactions and 5 genes.

1. 6-phospho-3-hexuloisomerase, EC 5.3.1.27
   D-arabino-6-Phospho-hex-3-ulose <=> D-Fructose 6-phosphate  (cytosol)
   Genes: SEEDSL_RS37845 or WP_001149563.1

2. alpha,beta-Dihydroxyethyl-TPP:formaldehyde glycolaldehydetransferase
   alpha,beta-Dihydroxyethyl-ThDP + formaldehyde <=> glycerone + proton + Thiamine diphosphate  (cytosol)
   Genes: WP_000006777.1

3. D-Xylulose-5-phosphate:formaldehyde glycolaldehydetransferase
   formaldehyde + D-xylulose 5-phosphate(2-) <=> glycerone + Glyceraldehyde 3-phosphate  (cytosol)
   Genes: WP_000006777.1

4. formaldehyde dehydrogenase, EC 1.1.1, 1.1.1.284
   hydroxymethylglutathione + Nicotinamide adenine dinucleotide <=> S-formylglutathionate(1-) + proton + Nicotinamide adenine dinucleotide - reduced  (cytosol)
   Genes: SEEDSL_RS33290

5. S-(hydroxymethyl)glutathione:NADP+ oxidoreductase, EC 1.1.1.284
   S-(hydroxymethyl)glutathione(1-) + Nicotinamide adenine dinucleotide phosphate <=> S-formylglutathionate(1-) + proton + Nicotinamide adenine dinucleotide phosphate - reduced  (cytosol)
   Genes: WP_000646104.1 or SEEDSL_RS33290

Subsystem: Methane metabolism